Pathway: Metabolic pathways - Actinotignum urinale (part 2 of 3)
KEGG pathway auu01100
Organism: Actinotignum urinale (Prokaryotes > Bacteria > Actinomycetota > Actinotignum)
Projected from a reference pathway through KEGG orthologs, so not all of it need apply to this organism.
Only part of this genome's gene assignments is listed here.

Deoxyribonucleotide biosynthesis, ADP/GDP/CDP/UDP => dATP/dGTP/dCTP/dUTP (module M00053, partly present):
(4) dGDP <=> dGTP. Reaction R01857.
(5) New starting compound: CDP <=> dCDP. dCDP + Thioredoxin disulfide + H2O <=> Thioredoxin + CDP (R02024, EC 1.17.4.1). Catalysed by ribonucleoside-diphosphate reductase alpha chain: nrdE; ribonucleoside-diphosphate reductase beta chain: nrdF.
(6) dCDP <=> dCTP. Reaction R02326.
(7) New starting compound: UDP <=> dUDP. dUDP + Thioredoxin disulfide + H2O <=> Thioredoxin + UDP (R02018, EC 1.17.4.1). Catalysed by ribonucleoside-diphosphate reductase alpha chain: nrdE; ribonucleoside-diphosphate reductase beta chain: nrdF.
(8) dUDP <=> dUTP. Reaction R02331.

Leucine biosynthesis, 2-oxoisovalerate => 2-oxoisocaproate (module M00432, partly present):
(1) 3-Methyl-2-oxobutanoic acid + Acetyl-CoA <=> alpha-Isopropylmalate. alpha-Isopropylmalate + CoA <=> Acetyl-CoA + 3-Methyl-2-oxobutanoic acid + H2O (R01213, EC 2.3.3.13). Catalysed by 2-isopropylmalate synthase: leuA (CJ184_006665).
(2) alpha-Isopropylmalate => (2R,3S)-3-Isopropylmalate. alpha-Isopropylmalate <=> 2-Isopropylmaleate + H2O (R03968, EC 4.2.1.33). Catalysed by 3-isopropylmalate/(R)-2-methylmalate dehydratase small subunit: leuD (CJ184_006040). Then: (2R,3S)-3-Isopropylmalate <=> 2-Isopropylmaleate + H2O (R04001, EC 4.2.1.33). Catalysed by 3-isopropylmalate/(R)-2-methylmalate dehydratase small subunit: leuD.
(3) (2R,3S)-3-Isopropylmalate <=> 4-Methyl-2-oxopentanoate. (2R,3S)-3-Isopropylmalate + NAD+ <=> (2S)-2-Isopropyl-3-oxosuccinate + NADH + H+ (R04426, EC 1.1.1.85). Catalysed by 3-isopropylmalate dehydrogenase: CJ184_000395. Then: 4-Methyl-2-oxopentanoate + CO2 <=> (2S)-2-Isopropyl-3-oxosuccinate (R01652). Non-enzymatic.

Adenine ribonucleotide degradation, AMP => Urate (module M00958, partly present):
(1) AMP <=> IMP. Reaction R00181.
(2) IMP <=> Inosine. IMP + H2O <=> Inosine + Orthophosphate (R01126, EC 3.1.3.5). Catalysed by 5'-nucleotidase: CJ184_002115.
(3) From the substrate of step 1: AMP <=> Adenosine. AMP + H2O <=> Adenosine + Orthophosphate (R00183, EC 3.1.3.5). Catalysed by 5'-nucleotidase: CJ184_002115.
(4) Adenosine <=> Inosine. Adenosine + H2O <=> Inosine + Ammonia (R01560, EC 3.5.4.4). Catalysed by purine-nucleoside/S-methyl-5'-thioadenosine phosphorylase / adenosine deaminase: CJ184_000555.
(5) Inosine <=> Hypoxanthine. Inosine + Orthophosphate <=> Hypoxanthine + alpha-D-Ribose 1-phosphate (R01863, EC 2.4.2.1). Catalysed by purine-nucleoside/S-methyl-5'-thioadenosine phosphorylase / adenosine deaminase: CJ184_000555.
(6) Hypoxanthine <=> Xanthine. Reaction R01768 or R01769.
(7) Xanthine <=> Urate. Reaction R02103 or R02107.

Phenylalanine biosynthesis, chorismate => phenylpyruvate => phenylalanine (module M00024, partly present):
(1) Chorismate <=> Prephenate (R01715, EC 5.4.99.5). Catalysed by chorismate mutase: CJ184_001055.
(2) Prephenate <=> Phenylpyruvate. Prephenate <=> Phenylpyruvate + H2O + CO2 (R01373, EC 4.2.1.51). Catalysed by prephenate dehydratase: pheA (CJ184_002380).
(3) Phenylpyruvate <=> L-Phenylalanine. L-Phenylalanine + 2-Oxoglutarate <=> Phenylpyruvate + L-Glutamate (R00694, EC 2.6.1.1, 2.6.1.9). Catalysed by aspartate aminotransferase: CJ184_004700; histidinol-phosphate aminotransferase: CJ184_003180.

Tyrosine biosynthesis, chorismate => HPP => tyrosine (module M00025, partly present):
(1) Chorismate <=> Prephenate. Reaction R01715 (CJ184_001055), as in step 1 of module M00024.
(2) Prephenate <=> 3-(4-Hydroxyphenyl)pyruvate. Prephenate + NAD+ <=> 3-(4-Hydroxyphenyl)pyruvate + CO2 + NADH + H+ (R01728, EC 1.3.1.12). Catalysed by prephenate dehydrogenase: CJ184_006870.
(3) 3-(4-Hydroxyphenyl)pyruvate <=> L-Tyrosine. L-Tyrosine + 2-Oxoglutarate <=> 3-(4-Hydroxyphenyl)pyruvate + L-Glutamate (R00734, EC 2.6.1.1, 2.6.1.9). Catalysed by aspartate aminotransferase: CJ184_004700; histidinol-phosphate aminotransferase: CJ184_003180.

Adenine ribonucleotide biosynthesis, IMP => ADP,ATP (module M00049, partly present):
(1) IMP <=> N6-(1,2-Dicarboxyethyl)-AMP. GTP + IMP + L-Aspartate <=> GDP + Orthophosphate + N6-(1,2-Dicarboxyethyl)-AMP (R01135, EC 6.3.4.4). Catalysed by adenylosuccinate synthase: CJ184_003415.
(2) N6-(1,2-Dicarboxyethyl)-AMP <=> AMP. N6-(1,2-Dicarboxyethyl)-AMP <=> Fumarate + AMP (R01083, EC 4.3.2.2). Catalysed by adenylosuccinate lyase: purB (CJ184_002420).
(3) AMP <=> ADP. ATP + AMP <=> 2 ADP (R00127, EC 2.7.4.3). Catalysed by adenylate kinase: CJ184_004885.
(4) ADP <=> ATP. Reaction R00331.

Pyrimidine ribonucleotide biosynthesis, UMP => UDP/UTP,CDP/CTP (module M00052, partly present):
(1) UMP <=> UDP. ATP + UMP <=> ADP + UDP (R00158, EC 2.7.4.22). Catalysed by uridylate kinase: pyrH (CJ184_000835).
(2) UDP <=> UTP. Reaction R00156.
(3) UTP <=> CTP. ATP + UTP + Ammonia <=> ADP + Orthophosphate + CTP (R00571, EC 6.3.4.2). Catalysed by CTP synthase: CJ184_007585. Alternatively: ATP + UTP + L-Glutamine + H2O <=> ADP + Orthophosphate + CTP + L-Glutamate (R00573, EC 6.3.4.2). Catalysed by CTP synthase: CJ184_007585.
(4) CTP <=> CDP. Reaction R00570.

Ascorbate degradation, ascorbate => D-xylulose-5P (module M00550, partly present):
(1) Ascorbate <=> L-Ascorbate 6-phosphate. Reaction R07671.
(2) L-Ascorbate 6-phosphate <=> 3-Dehydro-L-gulonate 6-phosphate. Reaction R07677.
(3) 3-Dehydro-L-gulonate 6-phosphate <=> L-Xylulose 5-phosphate. 3-Dehydro-L-gulonate 6-phosphate + H+ <=> L-Xylulose 5-phosphate + CO2 (R07125, EC 4.1.1.85). Catalysed by 3-dehydro-L-gulonate-6-phosphate decarboxylase: CJ184_001160.
(4) L-Xylulose 5-phosphate <=> L-Ribulose 5-phosphate. L-Ribulose 5-phosphate <=> L-Xylulose 5-phosphate (R03244, EC 5.1.3.22). Catalysed by L-ribulose-5-phosphate 3-epimerase: CJ184_001155.
(5) L-Ribulose 5-phosphate <=> D-Xylulose 5-phosphate (R05850, EC 5.1.3.4). Catalysed by L-ribulose-5-phosphate 4-epimerase: CJ184_001150, CJ184_003645.

Trehalose biosynthesis, D-glucose-1P => trehalose (module M00565, partly present):
(1) D-Glucose 1-phosphate <=> ADP-glucose. ATP + D-Glucose 1-phosphate <=> Diphosphate + ADP-glucose (R00948, EC 2.7.7.27). Catalysed by glucose-1-phosphate adenylyltransferase: glgC (CJ184_007325).
(2) ADP-glucose <=> Amylose. Reaction R02421.
(3) Amylose <=> Starch (R02110, EC 2.4.1.18). Catalysed by 1,4-alpha-glucan branching enzyme: glgB (CJ184_001625).
(4) Starch <=> Maltodextrin. Starch + n H2O <=> (n+1) Maltodextrin (R11261, EC 3.2.1.68). Catalysed by isoamylase: glgX (CJ184_001605), glgX (CJ184_007625).
(5) Maltodextrin <=> 1-alpha-D-[(1->4)-alpha-D-Glucosyl](n-1)-alpha-D-glucopyranoside. Reaction R01824.
(6) 1-alpha-D-[(1->4)-alpha-D-Glucosyl](n-1)-alpha-D-glucopyranoside <=> alpha,alpha-Trehalose. Reaction R11256.

Pyrimidine deoxyribonucleotide biosynthesis, UDP => dTTP (module M00938, partly present):
(1) UDP <=> dUDP. Reaction R02018 (nrdE, nrdF), as in step 7 of module M00053.
(2) dUDP <=> dUTP. Reaction R02331.
(3) dUTP <=> dUMP. Reaction R02100.
(4) dUMP <=> dTMP. dUMP + 5,10-Methylenetetrahydrofolate <=> Dihydrofolate + dTMP (R02101, EC 2.1.1.45). Catalysed by thymidylate synthase: CJ184_001485.
(5) dTMP <=> dTDP. ATP + dTMP <=> ADP + dTDP (R02094, EC 2.7.4.9). Catalysed by dTMP kinase: tmk (CJ184_003755).
(6) dTDP <=> dTTP. Reaction R02093.

Methionine degradation (module M00035, partly present):
(1) L-Methionine <=> S-Adenosyl-L-methionine. Orthophosphate + Diphosphate + S-Adenosyl-L-methionine <=> ATP + L-Methionine + H2O (R00177, EC 2.5.1.6). Catalysed by S-adenosylmethionine synthetase: metK (CJ184_005640), metK (CJ184_007070).
(2) S-Adenosyl-L-methionine <=> S-Adenosyl-L-homocysteine. S-Adenosyl-L-methionine + DNA cytosine <=> S-Adenosyl-L-homocysteine + 5-Methylcytosine in DNA (R04858, EC 2.1.1.37). Catalysed by DNA (cytosine-5)-methyltransferase 1: dcm (CJ184_002000), CJ184_005630.
(3) S-Adenosyl-L-homocysteine <=> L-Homocysteine. Reaction R00192.
(4) L-Serine + L-Homocysteine <=> L-Cystathionine. Reaction R01290.

C4-dicarboxylic acid cycle, NADP - malic enzyme type (module M00172, partly present):
(1) Phosphoenolpyruvate <=> Oxaloacetate. Orthophosphate + Oxaloacetate <=> H2O + Phosphoenolpyruvate + CO2 (R00345, EC 4.1.1.31). Catalysed by phosphoenolpyruvate carboxylase: ppc (CJ184_006960).
(2) Oxaloacetate <=> (S)-Malate. Reaction R00343.
(3) (S)-Malate <=> Pyruvate + CO2. Reaction R00216.
(4) Pyruvate <=> Phosphoenolpyruvate. ATP + Pyruvate + Orthophosphate <=> AMP + Phosphoenolpyruvate + Diphosphate (R00206, EC 2.7.9.1). Catalysed by pyruvate, orthophosphate dikinase: ppdK (CJ184_006225).

Glycogen degradation, glycogen => glucose-6P (module M00855, partly present):
(1) Starch <=> D-Glucose 1-phosphate. Starch + Orthophosphate <=> Amylose + D-Glucose 1-phosphate (R02111, EC 2.4.1.1). Catalysed by glycogen phosphorylase: CJ184_003410; 4-alpha-glucanotransferase: malQ (CJ184_001265).
(2) D-Glucose 1-phosphate <=> D-Glucose 6-phosphate (R08639, EC 5.4.2.2). Catalysed by phosphoglucomutase: pgm (CJ184_002475).

Guanine ribonucleotide degradation, GMP => Urate (module M00959, partly present):
(1) GMP <=> Guanosine. GMP + H2O <=> Guanosine + Orthophosphate (R01227, EC 3.1.3.5). Catalysed by 5'-nucleotidase: CJ184_002115.
(2) Guanosine <=> Guanine. Guanosine + Orthophosphate <=> Guanine + alpha-D-Ribose 1-phosphate (R02147, EC 2.4.2.1). Catalysed by purine-nucleoside/S-methyl-5'-thioadenosine phosphorylase / adenosine deaminase: CJ184_000555.
(3) Guanine <=> Xanthine. Reaction R01676.
(4) Xanthine <=> Urate. Reaction R02103 or R02107.

GDP-Man biosynthesis, Fru-6P => GDP-Man (module M01000, partly present):
(1) D-Fructose 6-phosphate <=> D-Mannose 6-phosphate. D-Mannose 6-phosphate <=> D-Fructose 6-phosphate (R00772, EC 5.3.1.8). Catalysed by mannose-6-phosphate isomerase: manA (CJ184_004020); mannose-1-phosphate guanylyltransferase / mannose-6-phosphate isomerase: CJ184_005350.
(2) D-Mannose 6-phosphate <=> D-Mannose 1-phosphate. Reaction R01818.
(3) D-Mannose 1-phosphate <=> GDP-mannose. GTP + D-Mannose 1-phosphate <=> Diphosphate + GDP-mannose (R00885, EC 2.7.7.13). Catalysed by mannose-1-phosphate guanylyltransferase / mannose-6-phosphate isomerase: CJ184_005350.

Further reactions:
- 3-Oxohexanoyl-CoA <=> Butanoyl-CoA + Acetyl-CoA. Acetyl-CoA + Butanoyl-CoA <=> CoA + 3-Oxohexanoyl-CoA (R01177, EC 2.3.1.9). Catalysed by acetyl-CoA C-acetyltransferase: CJ184_000400.
- Acetyl-CoA <=> Malonyl-CoA. ATP + Acetyl-CoA + HCO3- <=> ADP + Orthophosphate + Malonyl-CoA (R00742, EC 6.4.1.2). Catalysed by acetyl-CoA/propionyl-CoA/long-chain acyl-CoA carboxylase, biotin carboxylase, biotin carboxyl carrier protein: CJ184_005075, CJ184_005195.
- Propanoyl-CoA <=> (S)-Methylmalonyl-CoA. ATP + Propanoyl-CoA + HCO3- <=> ADP + Orthophosphate + (S)-Methylmalonyl-CoA (R01859, EC 6.4.1.3). Catalysed by propionyl-CoA carboxylase beta subunit: CJ184_005200; acetyl-CoA/propionyl-CoA/long-chain acyl-CoA carboxylase, biotin carboxylase, biotin carboxyl carrier protein: CJ184_005075, CJ184_005195.
- Fumarate <=> (S)-Malate. (S)-Malate <=> Fumarate + H2O (R01082, EC 4.2.1.2). Catalysed by fumarate hydratase, class II: CJ184_001495.
- Acetaldehyde <=> Acetyl-CoA. Acetaldehyde + CoA + NAD+ <=> Acetyl-CoA + NADH + H+ (R00228, EC 1.2.1.10). Catalysed by acetaldehyde dehydrogenase / alcohol dehydrogenase: adhE (CJ184_003800).
- 2-Oxoglutarate <=> L-Glutamate. L-Glutamate + NADP+ + H2O <=> 2-Oxoglutarate + Ammonia + NADPH + H+ (R00248, EC 1.4.1.4). Catalysed by glutamate dehydrogenase (NADP+): gdhA (CJ184_003425).
- D-Erythrose 4-phosphate + Glycerone phosphate <=> Sedoheptulose 1,7-bisphosphate. Sedoheptulose 1,7-bisphosphate <=> Glycerone phosphate + D-Erythrose 4-phosphate (R01829, EC 4.1.2.13). Catalysed by fructose-bisphosphate aldolase, class II: fbaA.
- 5'-Methylthioadenosine <=> S-Methyl-5-thio-D-ribose 1-phosphate. 5'-Methylthioadenosine + Orthophosphate <=> Adenine + S-Methyl-5-thio-D-ribose 1-phosphate (R01402, EC 2.4.2.28). Catalysed by purine-nucleoside/S-methyl-5'-thioadenosine phosphorylase / adenosine deaminase: CJ184_000555.
- 5-Phosphoribosylamine <=> 5'-Phosphoribosylglycinamide. ATP + 5-Phosphoribosylamine + Glycine <=> ADP + Orthophosphate + 5'-Phosphoribosylglycinamide (R04144, EC 6.3.4.13). Catalysed by phosphoribosylamine---glycine ligase: CJ184_006955.
- 1-(5-Phospho-D-ribosyl)-5-amino-4-imidazolecarboxylate <=> 1-(5'-Phosphoribosyl)-5-amino-4-(N-succinocarboxamide)-imidazole. ATP + 1-(5-Phospho-D-ribosyl)-5-amino-4-imidazolecarboxylate + L-Aspartate <=> ADP + Orthophosphate + 1-(5'-Phosphoribosyl)-5-amino-4-(N-succinocarboxamide)-imidazole (R04591, EC 6.3.2.6). Catalysed by phosphoribosylaminoimidazole-succinocarboxamide synthase: CJ184_003420.
- 1-(5'-Phosphoribosyl)-5-amino-4-(N-succinocarboxamide)-imidazole <=> 1-(5'-Phosphoribosyl)-5-amino-4-imidazolecarboxamide. 1-(5'-Phosphoribosyl)-5-amino-4-(N-succinocarboxamide)-imidazole <=> Fumarate + 1-(5'-Phosphoribosyl)-5-amino-4-imidazolecarboxamide (R04559, EC 4.3.2.2). Catalysed by adenylosuccinate lyase: purB.
- Dolichyl phosphate D-mannose + [Protein]-L-serine <=> (Man)1 (Ser/Thr)1. Dolichyl phosphate D-mannose + [Protein]-L-serine <=> Dolichyl phosphate + G13027 (R07620, EC 2.4.1.109). Catalysed by dolichyl-phosphate-mannose-protein mannosyltransferase: CJ184_004185.
- L-Lysine <=> D-Lysine (R00460, EC 5.1.1.10). Catalysed by amino-acid racemase: CJ184_001095.
- 5-(5-Phospho-D-ribosylaminoformimino)-1-(5-phosphoribosyl)-imidazole-4-carboxamide <=> N-(5'-Phospho-D-1'-ribulosylformimino)-5-amino-1-(5''-phospho-D-ribosyl)-4-imidazolecarboxamide (R04640, EC 5.3.1.16). Catalysed by phosphoribosyl isomerase A: CJ184_006690.
- 3-(Imidazol-4-yl)-2-oxopropyl phosphate <=> L-Histidinol phosphate. L-Histidinol phosphate + 2-Oxoglutarate <=> 3-(Imidazol-4-yl)-2-oxopropyl phosphate + L-Glutamate (R03243, EC 2.6.1.9). Catalysed by histidinol-phosphate aminotransferase: CJ184_003180.
- D-Glycerate <=> 2-Phospho-D-glycerate. D-Glycerate + ATP <=> 2-Phospho-D-glycerate + ADP (R08572, EC 2.7.1.165). Catalysed by glycerate 2-kinase: CJ184_002650.
- L-Glutamate <=> L-Glutamyl-tRNA(Glu). tRNA(Glu) + L-Glutamate + ATP <=> L-Glutamyl-tRNA(Glu) + Diphosphate + AMP (R05578, EC 6.1.1.17). Catalysed by glutamyl-tRNA synthetase: gltX (CJ184_005970).
- Protoporphyrin <=> Heme. Protoporphyrin + Fe2+ <=> Heme + 2 H+ (R00310, EC 4.98.1.1). Catalysed by protoporphyrin/coproporphyrin ferrochelatase: CJ184_004555.
- 2-Phosphoglycolate <=> Glycolate. 2-Phosphoglycolate + H2O <=> Glycolate + Orthophosphate (R01334, EC 3.1.3.18). Catalysed by phosphoglycolate phosphatase: CJ184_000230.
- Glycine <=> Ammonia. Glycine + Tetrahydrofolate + NAD+ <=> 5,10-Methylenetetrahydrofolate + Ammonia + CO2 + NADH + H+ (R01221, EC 1.4.1.27). Catalysed by dihydrolipoyl dehydrogenase: lpdA (CJ184_000095).
- Riboflavin <=> FMN. ATP + Riboflavin <=> ADP + FMN (R00549, EC 2.7.1.26). Catalysed by riboflavin kinase / FMN adenylyltransferase: CJ184_000760.
- FMN <=> FAD. ATP + FMN <=> Diphosphate + FAD (R00161, EC 2.7.7.2). Catalysed by riboflavin kinase / FMN adenylyltransferase: CJ184_000760.
- Thiamin monophosphate <=> Thiamin diphosphate. ATP + Thiamin monophosphate <=> ADP + Thiamin diphosphate (R00617, EC 2.7.4.16). Catalysed by thiamine-monophosphate kinase: thiL (CJ184_006055).
- 1,4-Dihydroxy-2-naphthoate + all-trans-Polyprenyl diphosphate <=> Demethylmenaquinol. all-trans-Polyprenyl diphosphate + 1,4-Dihydroxy-2-naphthoate <=> Demethylmenaquinol + Diphosphate + CO2 (R10757, EC 2.5.1.74). Catalysed by 1,4-dihydroxy-2-naphthoate polyprenyltransferase: CJ184_001885.
- Demethylmenaquinol <=> Menaquinol. Demethylmenaquinol + S-Adenosyl-L-methionine <=> Menaquinol + S-Adenosyl-L-homocysteine (R09736, EC 2.1.1.163). Catalysed by demethylmenaquinone methyltransferase / 2-methoxy-6-polyprenyl-1,4-benzoquinol methylase: ubiE (CJ184_001875).
- 2-Methoxy-6-all-trans-polyprenyl-1,4-benzoquinol <=> 5-Methoxy-2-methyl-3-(all-trans-polyprenyl)benzene-1,4-diol. S-Adenosyl-L-methionine + 2-Methoxy-6-all-trans-polyprenyl-1,4-benzoquinol <=> S-Adenosyl-L-homocysteine + 5-Methoxy-2-methyl-3-(all-trans-polyprenyl)benzene-1,4-diol (R09737, EC 2.1.1.201). Catalysed by demethylmenaquinone methyltransferase / 2-methoxy-6-polyprenyl-1,4-benzoquinol methylase: ubiE.
- beta-D-Glucuronoside <=> D-Glucuronate. H2O + beta-D-Glucuronoside <=> D-Glucuronate + Alcohol (R01478, EC 3.2.1.31). Catalysed by beta-glucuronidase: uidA (CJ184_002665).
- D-Xylulose <=> D-Xylulose 5-phosphate. ATP + D-Xylulose <=> ADP + D-Xylulose 5-phosphate (R01639, EC 2.7.1.17). Catalysed by xylulokinase: CJ184_006250.
- N-Succinyl-2-L-amino-6-oxoheptanedioate <=> N-Succinyl-LL-2,6-diaminoheptanedioate. N-Succinyl-LL-2,6-diaminoheptanedioate + 2-Oxoglutarate <=> N-Succinyl-2-L-amino-6-oxoheptanedioate + L-Glutamate (R04475, EC 2.6.1.17). Catalysed by acetylornithine/N-succinyldiaminopimelate aminotransferase: CJ184_003620.
- (GlcA)2 (GlcNAc)1 (S)1 <=> (GlcA)1 (GlcNAc)1 (S)1. G13040 + H2O <=> G09660 + D-Glucuronate (R07818, EC 3.2.1.31). Catalysed by beta-glucuronidase: uidA.
- Coproporphyrin III <=> Fe-coproporphyrin III. Fe-coproporphyrin III + 2 H+ <=> Coproporphyrin III + Fe2+ (R11329, EC 4.99.1.9). Catalysed by protoporphyrin/coproporphyrin ferrochelatase: CJ184_004555.
- Nicotinate D-ribonucleotide <=> Deamino-NAD+. ATP + Nicotinate D-ribonucleotide <=> Diphosphate + Deamino-NAD+ (R03005, EC 2.7.7.18). Catalysed by nicotinate-nucleotide adenylyltransferase: nadD (CJ184_006170).
- Deamino-NAD+ <=> NAD+. ATP + Deamino-NAD+ + L-Glutamine + H2O <=> AMP + Diphosphate + NAD+ + L-Glutamate (R00257, EC 6.3.5.1). Catalysed by NAD+ synthase (glutamine-hydrolysing): CJ184_005030.
- L-Leucine <=> 4-Methyl-2-oxopentanoate. L-Leucine + 2-Oxoglutarate <=> 4-Methyl-2-oxopentanoate + L-Glutamate (R01090, EC 2.6.1.42). Catalysed by branched-chain amino acid aminotransferase: CJ184_000390.
- Enzyme N6-(dihydrolipoyl)lysine <=> Enzyme N6-(lipoyl)lysine. Enzyme N6-(dihydrolipoyl)lysine + NAD+ <=> Enzyme N6-(lipoyl)lysine + NADH + H+ (R07618, EC 1.8.1.4). Catalysed by dihydrolipoyl dehydrogenase: lpdA.
- Oxaloacetate <=> L-Aspartate. L-Aspartate + 2-Oxoglutarate <=> Oxaloacetate + L-Glutamate (R00355, EC 2.6.1.1). Catalysed by aspartate aminotransferase: CJ184_004700.
- Indoleglycerol phosphate <=> Indole. Indoleglycerol phosphate <=> Indole + D-Glyceraldehyde 3-phosphate (R02340, EC 4.2.1.20). Catalysed by tryptophan synthase alpha chain: trpA; tryptophan synthase beta chain: trpB.
- Pantetheine 4'-phosphate <=> Dephospho-CoA. ATP + Pantetheine 4'-phosphate <=> Diphosphate + Dephospho-CoA (R03035, EC 2.7.7.3). Catalysed by pantetheine-phosphate adenylyltransferase: coaD (CJ184_006080).
- 5,10-Methylenetetrahydrofolate <=> 5-Methyltetrahydrofolate. 5-Methyltetrahydrofolate + NAD+ <=> 5,10-Methylenetetrahydrofolate + NADH + H+ (R07168, EC 1.5.1.54). Catalysed by methylenetetrahydrofolate reductase (NADH): metF (CJ184_004485).
- Thiamin monophosphate <=> Thiamine. Thiamin monophosphate + H2O <=> Thiamine + Orthophosphate (R02135, EC 3.1.3.100). Catalysed by ribosome biogenesis GTPase / thiamine phosphate phosphatase: rsgA (CJ184_001830).
- L-Threonine <=> 2-Oxobutanoate. L-Threonine <=> 2-Oxobutanoate + Ammonia (R00996, EC 4.3.1.19). Catalysed by threonine dehydratase: ilvA (CJ184_003010).
- S-Ribosyl-L-homocysteine <=> L-Homocysteine. S-Ribosyl-L-homocysteine <=> (S)-4,5-Dihydroxypentane-2,3-dione + L-Homocysteine (R01291, EC 4.4.1.21). Catalysed by S-ribosylhomocysteine lyase: CJ184_002695.
- Very-long-chain acyl-CoA <=> Very-long-chain alpha-carboxyacyl-CoA. ATP + Very-long-chain acyl-CoA + HCO3- <=> ADP + Orthophosphate + Very-long-chain alpha-carboxyacyl-CoA (R13256, EC 6.4.1.-). Catalysed by acetyl-CoA/propionyl-CoA/long-chain acyl-CoA carboxylase, biotin carboxylase, biotin carboxyl carrier protein: CJ184_005075, CJ184_005195.
- Dephospho-CoA <=> CoA. ATP + Dephospho-CoA <=> ADP + CoA (R00130, EC 2.7.1.24). Catalysed by dephospho-CoA kinase: coaE (CJ184_006735).
- D-Galacturonate <=> D-Tagaturonate (R01983, EC 5.3.1.12). Catalysed by glucuronate isomerase: uxaC.
- Adenylated molybdopterin <=> Molybdoenzyme molybdenum cofactor. Adenylated molybdopterin + Molybdate <=> Molybdoenzyme molybdenum cofactor + AMP + H2O (R09735, EC 2.10.1.1). Catalysed by molybdopterin molybdotransferase: CJ184_004085.
- L-Serine <=> Pyruvate. L-Serine <=> Pyruvate + Ammonia (R00220, EC 4.3.1.17, 4.3.1.19). Catalysed by L-serine dehydratase: CJ184_002655; threonine dehydratase: ilvA.
- Decaprenol phosphate + UDP-N-acetyl-D-glucosamine <=> GlcNAc-pyrophosphoryldecaprenol. UDP-N-acetyl-D-glucosamine + Decaprenol phosphate <=> UMP + GlcNAc-pyrophosphoryldecaprenol (R12075, EC 2.7.8.35). Catalysed by UDP-GlcNAc:undecaprenyl-phosphate/decaprenyl-phosphate GlcNAc-1-phosphate transferase: CJ184_001715.
- GlcNAc-pyrophosphoryldecaprenol + dTDP-L-rhamnose <=> Rhamnosyl-N-acetyl-glucosaminyl-decaprenyl diphosphate. dTDP-L-rhamnose + GlcNAc-pyrophosphoryldecaprenol <=> dTDP + Rhamnosyl-N-acetyl-glucosaminyl-decaprenyl diphosphate (R12077, EC 2.4.1.289). Catalysed by N-acetylglucosaminyl-diphospho-decaprenol L-rhamnosyltransferase: CJ184_000440.
- (R)-2-Methylmalate <=> 2-Methylmaleate. (R)-2-Methylmalate <=> 2-Methylmaleate + H2O (R03896, EC 4.2.1.35). Catalysed by 3-isopropylmalate/(R)-2-methylmalate dehydratase small subunit: leuD.
- 2-Methylmaleate <=> D-erythro-3-Methylmalate. 2-Methylmaleate + H2O <=> D-erythro-3-Methylmalate (R03898, EC 4.2.1.35). Catalysed by 3-isopropylmalate/(R)-2-methylmalate dehydratase small subunit: leuD.
- D-erythro-3-Methylmalate <=> 2-Oxobutanoate. 2-Oxobutanoate + CO2 + NADH + H+ <=> D-erythro-3-Methylmalate + NAD+ (R00994, EC 1.1.1.85). Catalysed by 3-isopropylmalate dehydrogenase: CJ184_000395.
- Dihydrolipoylprotein <=> Lipoylprotein. Dihydrolipoylprotein + NAD+ <=> Lipoylprotein + NADH + H+ (R03815, EC 1.8.1.4). Catalysed by dihydrolipoyl dehydrogenase: lpdA.
- D-Galactose <=> alpha-D-Galactose (R10619, EC 5.1.3.3). Catalysed by aldose 1-epimerase: CJ184_003630, CJ184_006470.
- 1-Acyl-sn-glycerol 3-phosphate <=> Phosphatidate. Phosphatidate + CoA <=> 1-Acyl-sn-glycerol 3-phosphate + Acyl-CoA (R02241, EC 2.3.1.51). Catalysed by 1-acyl-sn-glycerol-3-phosphate acyltransferase: CJ184_003985.
- (S)-1-Pyrroline-5-carboxylate <=> L-Proline. L-Proline + NAD+ <=> (S)-1-Pyrroline-5-carboxylate + NADH + H+ (R01248, EC 1.5.1.2). Catalysed by pyrroline-5-carboxylate reductase: proC.
- alpha-D-Glucose 6-phosphate <=> D-Glucose 1-phosphate. D-Glucose 1-phosphate <=> alpha-D-Glucose 6-phosphate (R00959, EC 5.4.2.2). Catalysed by phosphoglucomutase: pgm.
- Phosphatidate <=> CDP-diacylglycerol. CTP + Phosphatidate <=> Diphosphate + CDP-diacylglycerol (R01799, EC 2.7.7.41). Catalysed by phosphatidate cytidylyltransferase: CJ184_000820.
- L-Ornithine <=> D-Ornithine (R00672, EC 5.1.1.10). Catalysed by amino-acid racemase: CJ184_001095.
- L-Arogenate <=> L-Phenylalanine. L-Arogenate <=> L-Phenylalanine + H2O + CO2 (R00691, EC 4.2.1.51). Catalysed by prephenate dehydratase: pheA.
- Hexadecanoic acid <=> Palmitoyl-CoA. ATP + Hexadecanoic acid + CoA <=> AMP + Palmitoyl-CoA + Diphosphate (R01280, EC 6.2.1.3). Catalysed by long-chain-fatty-acid---CoA ligase: CJ184_001050, CJ184_005955.
- D-Ribose 5-phosphate <=> 5-Phospho-alpha-D-ribose 1-diphosphate. ATP + D-Ribose 5-phosphate <=> AMP + 5-Phospho-alpha-D-ribose 1-diphosphate (R01049, EC 2.7.6.1). Catalysed by ribose-phosphate pyrophosphokinase: CJ184_004250.
- 2-Oxoadipate <=> Glutaryl-CoA. 2-Oxoadipate + CoA + NAD+ <=> Glutaryl-CoA + CO2 + NADH + H+ (R01933, EC 1.2.1.-). Catalysed by dihydrolipoyl dehydrogenase: lpdA.
- Octanoic acid <=> [Lipoyl-carrier protein E2]-N6-octanoyl-L-lysine. ATP + Octanoic acid + Lipoyl-carrier protein E2 <=> [Lipoyl-carrier protein E2]-N6-octanoyl-L-lysine + AMP + Diphosphate (R12429, EC 6.3.1.20). Catalysed by lipoate---protein ligase: CJ184_004660.
- CoA <=> Acyl-carrier protein. CoA + Apo-[acyl-carrier protein] <=> Adenosine 3',5'-bisphosphate + Acyl-carrier protein (R01625, EC 2.7.8.7). Catalysed by holo-[acyl-carrier protein] synthase: CJ184_005210.
- Propanoyl-CoA <=> Propanoyl phosphate. Propanoyl-CoA + Orthophosphate <=> Propanoyl phosphate + CoA (R00921, EC 2.3.1.8). Catalysed by phosphate acetyltransferase: pta.
- L-Glutamate <=> L-Glutamine. L-Glutamine + H2O <=> L-Glutamate + Ammonia (R00256, EC 6.3.5.5). Catalysed by carbamoyl-phosphate synthase large subunit: carB.
- L-Glutamate <=> D-Glutamate (R00260, EC 5.1.1.3). Catalysed by glutamate racemase: murI (CJ184_005905).
- (4R)-4-Hydroxy-2-oxoglutarate <=> L-erythro-4-Hydroxyglutamate. L-erythro-4-Hydroxyglutamate + 2-Oxoglutarate <=> (4R)-4-Hydroxy-2-oxoglutarate + L-Glutamate (R05052, EC 2.6.1.1). Catalysed by aspartate aminotransferase: CJ184_004700.
- Pyridoxine <=> Pyridoxine phosphate. ATP + Pyridoxine <=> ADP + Pyridoxine phosphate (R01909, EC 2.7.1.35). Catalysed by pyridoxine kinase: thiD (CJ184_003790).
- Pyruvate <=> Acetyl-CoA. Pyruvate + CoA + NAD+ <=> Acetyl-CoA + CO2 + NADH + H+ (R00209, EC 1.2.1.104). Catalysed by pyruvate dehydrogenase E1 component: aceE (CJ184_000225); dihydrolipoyl dehydrogenase: lpdA; pyruvate dehydrogenase E2 component (dihydrolipoyllysine-residue acetyltransferase): sucB (CJ184_000100).
- Pyruvate <=> Acetyl-CoA. Acetyl-CoA + Formate <=> CoA + Pyruvate (R00212, EC 2.3.1.54). Catalysed by formate C-acetyltransferase: CJ184_005095.
- Pyruvate <=> (S)-Lactate. (S)-Lactate + NAD+ <=> Pyruvate + NADH + H+ (R00703, EC 1.1.1.27). Catalysed by L-lactate dehydrogenase: CJ184_005265.
- L-Cysteate <=> 3-Sulfopyruvate. L-Cysteate + 2-Oxoglutarate <=> 3-Sulfopyruvate + L-Glutamate (R02433, EC 2.6.1.1). Catalysed by aspartate aminotransferase: CJ184_004700.
- D-Alanine <=> D-Alanyl-D-alanine. ATP + 2 D-Alanine <=> ADP + Orthophosphate + D-Alanyl-D-alanine (R01150, EC 6.3.2.4). Catalysed by D-alanine-D-alanine ligase: CJ184_002905, CJ184_006050.
- L-Cysteine <=> D-Cysteine (R00903, EC 5.1.1.10). Catalysed by amino-acid racemase: CJ184_001095.
- 3-Sulfinylpyruvate <=> 3-Sulfino-L-alanine. 3-Sulfino-L-alanine + 2-Oxoglutarate <=> 3-Sulfinylpyruvate + L-Glutamate (R02619, EC 2.6.1.1). Catalysed by aspartate aminotransferase: CJ184_004700.
- Mercaptopyruvate <=> L-Cysteine. L-Cysteine + 2-Oxoglutarate <=> Mercaptopyruvate + Glutamate (R00896, EC 2.6.1.1). Catalysed by aspartate aminotransferase: CJ184_004700.
- Phosphoenolpyruvate <=> Pyruvate. Nucleoside triphosphate + Pyruvate <=> NDP + Phosphoenolpyruvate (R02320, EC 2.7.1.40). Catalysed by pyruvate kinase: pyk.
- 2-Oxoglutarate <=> Succinyl-CoA. 2-Oxoglutarate + CoA + NAD+ <=> Succinyl-CoA + CO2 + NADH + H+ (R08549, EC 1.2.1.105). Catalysed by dihydrolipoyl dehydrogenase: lpdA.
- L-Glutamine <=> D-Glutamine (R00579, EC 5.1.1.10). Catalysed by amino-acid racemase: CJ184_001095.
- (S)-3-Hydroxyisobutyrate <=> (S)-Methylmalonate semialdehyde. (S)-3-Hydroxyisobutyrate + NAD+ <=> (S)-Methylmalonate semialdehyde + NADH + H+ (R05066, EC 1.1.1.31). Catalysed by 3-hydroxyisobutyrate dehydrogenase: CJ184_005825, CJ184_006015.
- Mandelonitrile <=> Prunasin. Prunasin + H2O <=> Mandelonitrile + D-Glucose (R02558, EC 3.2.1.21). Catalysed by beta-glucosidase: CJ184_000355, CJ184_002680.
- Prunasin <=> Amygdalin. Prunasin + D-Glucose <=> Amygdalin + H2O (R02985, EC 3.2.1.21). Catalysed by beta-glucosidase: CJ184_000355, CJ184_002680.
- Quercetin <=> Isoquercitrin. Isoquercitrin + H2O <=> Quercetin + beta-D-Glucose (R13065, EC 3.2.1.21). Catalysed by beta-glucosidase: CJ184_000355, CJ184_002680.
- D-Fructose 6-phosphate <=> D-Fructose 1,6-bisphosphate. Diphosphate + D-Fructose 6-phosphate <=> Orthophosphate + D-Fructose 1,6-bisphosphate (R00764, EC 2.7.1.90). Catalysed by diphosphate-dependent phosphofructokinase: CJ184_000060.
- GTP <=> Guanosine 3'-diphosphate 5'-triphosphate. ATP + GTP <=> AMP + Guanosine 3'-diphosphate 5'-triphosphate (R00429, EC 2.7.6.5). Catalysed by GTP diphosphokinase / guanosine-3',5'-bis(diphosphate) 3'-diphosphatase: CJ184_007505.
- Guanosine 3'-diphosphate 5'-triphosphate <=> Guanosine 3',5'-bis(diphosphate). Guanosine 3'-diphosphate 5'-triphosphate + H2O <=> Guanosine 3',5'-bis(diphosphate) + Orthophosphate (R03409, EC 3.6.1.11, 3.6.1.40). Catalysed by exopolyphosphatase / guanosine-5'-triphosphate,3'-diphosphate pyrophosphatase: CJ184_004305.
- Guanosine 3',5'-bis(diphosphate) <=> GDP. Guanosine 3',5'-bis(diphosphate) + H2O <=> GDP + Diphosphate (R00336, EC 3.1.7.2). Catalysed by GTP diphosphokinase / guanosine-3',5'-bis(diphosphate) 3'-diphosphatase: CJ184_007505.
- GDP <=> GTP. GTP + Pyruvate <=> GDP + Phosphoenolpyruvate (R00430, EC 2.7.1.40). Catalysed by pyruvate kinase: pyk.
- GTP <=> 3',5'-Cyclic GMP. GTP <=> 3',5'-Cyclic GMP + Diphosphate (R00434, EC 4.6.1.1). Catalysed by adenylate cyclase: CJ184_004465.
- Guanine <=> GMP. GMP + Diphosphate <=> Guanine + 5-Phospho-alpha-D-ribose 1-diphosphate (R01229, EC 2.4.2.8). Catalysed by hypoxanthine phosphoribosyltransferase: hpt (CJ184_001980).
- Xanthine <=> Xanthosine 5'-phosphate. Xanthosine 5'-phosphate + Diphosphate <=> Xanthine + 5-Phospho-alpha-D-ribose 1-diphosphate (R02142, EC 2.4.2.8). Catalysed by hypoxanthine phosphoribosyltransferase: hpt.
- Xanthosine 5'-phosphate <=> Xanthosine. Xanthosine 5'-phosphate + H2O <=> Xanthosine + Orthophosphate (R02719, EC 3.1.3.5). Catalysed by 5'-nucleotidase: CJ184_002115.
- dGTP <=> dGMP. dGTP + H2O <=> dGMP + Diphosphate (R01855, EC 3.6.1.-). Catalysed by XTP/dITP diphosphohydrolase: rdgB (CJ184_005920).
- dGTP <=> Deoxyguanosine. dGTP + H2O <=> Deoxyguanosine + Triphosphate (R01856, EC 3.1.5.1). Catalysed by dGTPase: CJ184_000460.
- Deoxyguanosine <=> dGMP. dGMP + H2O <=> Deoxyguanosine + Orthophosphate (R01968, EC 3.1.3.5). Catalysed by 5'-nucleotidase: CJ184_002115.
- GTP <=> dGTP. GTP + Formate <=> dGTP + CO2 + H2O (R11633, EC 1.1.98.6). Catalysed by ribonucleoside-triphosphate reductase (formate): nrdD (CJ184_001520).
- Dihydrofolate <=> Folate. Dihydrofolate + NAD+ <=> Folate + NADH + H+ (R02235, EC 1.5.1.3). Catalysed by dihydrofolate reductase: CJ184_001490.
- Folate <=> Tetrahydrofolate. Tetrahydrofolate + 2 NAD+ <=> Folate + 2 NADH + 2 H+ (R00937, EC 1.5.1.3). Catalysed by dihydrofolate reductase: CJ184_001490.
- Tetrahydrofolate <=> 10-Formyltetrahydrofolate. L-Methionyl-tRNA + 10-Formyltetrahydrofolate <=> Tetrahydrofolate + N-Formylmethionyl-tRNA (R03940, EC 2.1.2.9). Catalysed by methionyl-tRNA formyltransferase: fmt (CJ184_007060).
- Folate <=> Tetrahydrofolate. Tetrahydrofolate + 2 NADP+ <=> Folate + 2 NADPH + 2 H+ (R00940, EC 1.5.1.3). Catalysed by dihydrofolate reductase: CJ184_001490.
- Dihydrofolate <=> Folate. Dihydrofolate + NADP+ <=> Folate + NADPH + H+ (R02236, EC 1.5.1.3). Catalysed by dihydrofolate reductase: CJ184_001490.
- L-Methionine <=> Methanethiol. O-Acetyl-L-homoserine + Methanethiol <=> L-Methionine + Acetate (R00651, EC 2.5.1.49). Catalysed by O-acetylhomoserine (thiol)-lyase: CJ184_002020.
